Riboflavin metabolism in Thiomicrospira crunogena (strain XCL-2)
Subsystem of Path2Models BMID000000140611, a genome-scale metabolic model of Thiomicrospira crunogena (strain XCL-2). It holds 12 reactions and 12 genes.
The model assigns no subsystems; reactions are grouped by the KEGG pathway of their KEGG reaction, so a group may be only a fragment of its pathway. Arrows are two-way because the pipeline did not curate directions.

reaction | equation | compartment | EC | gene rule | PMID
ATP:FMN adenylyltransferase | H(+) + ATP + flavin mononucleotide <=> diphosphate(3-) + FAD | intracellular | 2.7.7.2 | Tcr_0494 or MetaCyc_GHE8_500_MONOMER | -
GTP 7,8-8,9-dihydrolase (diphosphate-forming) | 3 H2O + GTP <=> 2 H(+) + diphosphate(3-) + formate + 2,5-diamino-4-hydroxy-6-(5-phosphonatoribosylamino)pyrimidine(3-) | intracellular | 3.5.4.25 | Tcr_1398 or MetaCyc_GHE8_1925_MONOMER or MetaCyc_GHE8_1433_MONOMER | -
2,5-Diamino-6-hydroxy-4-(5-phosphoribosylamino)-pyrimidine 2-aminohydrolase | H(+) + H2O + 2,5-diamino-4-hydroxy-6-(5-phosphonatoribosylamino)pyrimidine(3-) <=> NH4(+) + 5-amino-6-(5-phospho-D-ribosylamino)uracil | intracellular | 3.5.4.26 | Tcr_1400 or MetaCyc_GHE8_1435_MONOMER | -
5-amino-6-(5-phosphoribitylamino)uracil:NADP+ 1'-oxidoreductase | H(+) + 5-amino-6-(5-phospho-D-ribosylamino)uracil + NADPH <=> 5-amino-6-(5-phospho-D-ribitylamino)uracil + NADP(+) | intracellular | 1.1.1.193 | Tcr_1400 or MetaCyc_GHE8_1435_MONOMER | -
R07280 | 5-amino-6-(D-ribitylamino)uracil + phosphate <=> 5-amino-6-(5-phospho-D-ribitylamino)uracil + H2O | intracellular | 3.1.3.- | - | -
D-ribulose 5-phosphate formate-lyase (L-3,4-dihydroxybutan-2-one 4-phosphate-forming) | H(+) + 1-deoxy-L-glycero-tetrulose 4-phosphate + formate <=> D-ribulose 5-phosphate(2-) | intracellular | 4.1.99.12 | Tcr_1398 or MetaCyc_GHE8_1433_MONOMER | -
ATP:riboflavin 5'-phosphotransferase | H(+) + flavin mononucleotide + ADP <=> riboflavin + ATP | intracellular | 2.7.1.26 | Tcr_0494 or MetaCyc_GHE8_500_MONOMER | -
6,7-Dimethyl-8-(1-D-ribityl)lumazine:6,7-dimethyl-8-(1-D-ribityl)lumazine 2,3-butanediyltransferase | H(+) + riboflavin + 5-amino-6-(D-ribitylamino)uracil <=> H(+) + 2 6,7-dimethyl-8-(1-D-ribityl)lumazine | intracellular | 2.5.1.9 | Tcr_1399 or MetaCyc_GHE8_1432_MONOMER or MetaCyc_GHE8_1434_MONOMER | -
5-amino-6-(D-ribitylamino)uracil butanedionetransferase | H(+) + 6,7-dimethyl-8-(1-D-ribityl)lumazine + 2 H2O + phosphate <=> H(+) + 1-deoxy-L-glycero-tetrulose 4-phosphate + 5-amino-6-(D-ribitylamino)uracil | intracellular | 2.5.1.78, 2.5.1.9 | Tcr_1397 or MetaCyc_GHE8_1432_MONOMER | -
CTP:riboflavin 5'-phosphotransferase | H(+) + CDP + flavin mononucleotide <=> riboflavin + CTP(3-) | intracellular | 2.7.1.161 | Tcr_0494 | -
FMNH2:NAD+ oxidoreductase | 2 H(+) + NADH(2-) + flavin mononucleotide <=> FMNH2 + NAD(+) | intracellular | 1.5.1.-, 1.5.1.29, 1.5.1.39, 1.5.1.41, 1.5.1.42 | MetaCyc_GHE8_533_MONOMER | -
GTP 8,9-hydrolase (phosphate-forming) | 3 H2O + GTP <=> 2 H(+) + 2-amino-5-formylamino-6-(1-D-ribosylamino)pyrimidin-4(3H)-one 5'-phosphate + 2 phosphate | intracellular | 3.5.4.29 | MetaCyc_GHE8_1925_MONOMER | -